One subsystem of blankName (saracardoso/Metabolic_Models), a genome-scale metabolic model of Homo sapiens: 122 reactions and 98 genes.

1. MAR06992, EC 1.14.14.1
   benzo[a]pyrene + H+ + NADPH + O2 → benzo[a]pyrene-9,10-oxide + H2O + NADP+  (cytosol)
   Genes: CYP3A43 or CYP3A5 or CYP2C18 or CYP1B1 or CYP2C9 or CYP2C8 or CYP1A1 or CYP3A4 or CYP3A7 or CYP2C19 or CYP3A7-CYP3A51P
   KEGG R07079; MetaNetX MNXR110787

2. MAR06997
   benzo[a]pyrene-9,10-oxide → 9-hydroxybenzo[a]pyrene  (cytosol)
   KEGG R07086; MetaNetX MNXR110794

3. MAR07000, EC 1.14.14.1
   9-hydroxybenzo[a]pyrene + H+ + NADPH + O2 → 9-hydroxybenzo[a]pyrene-4,5-oxide + H2O + NADP+  (cytosol)
   Genes: CYP3A43 or CYP3A5 or CYP2C18 or CYP1B1 or CYP2C9 or CYP2C8 or CYP1A1 or CYP3A4 or CYP3A7 or CYP2C19 or CYP3A7-CYP3A51P
   KEGG R07087; MetaNetX MNXR110795

4. MAR06993, EC 1.14.14.1
   benzo[a]pyrene + H+ + NADPH + O2 → benzo[a]pyrene-7,8-oxide + H2O + NADP+  (cytosol)
   Genes: CYP3A43 or CYP3A5 or CYP2C18 or CYP1B1 or CYP2C9 or CYP2C8 or CYP1A1 or CYP3A4 or CYP3A7 or CYP2C19 or CYP3A7-CYP3A51P
   KEGG R07080; MetaNetX MNXR110788

5. MAR06996, EC 3.3.2.9
   benzo[a]pyrene-7,8-oxide + H2O ⇌ benzo[a]pyrene-7,8-diol  (cytosol)
   Genes: EPHX1
   KEGG R07082; MetaNetX MNXR110790

6. MAR06998, EC 2.5.1.18
   benzo[a]pyrene-7,8-diol + GSH + H+ → 7,8-dihydro-7-hydroxy-8-S-glutathionyl-benzo[a]pyrene + H2O  (cytosol)
   Genes: MGST1 or GSTO2 or GSTP1 or MGST2 or GSTT2 or GSTM1 or GSTM5 or GSTM3 or MGST3 or GSTO1 or GSTM4 or GSTA4 or GSTA3 or GSTA5 or GSTK1 or GSTM2 or GSTA1 or GSTA2
   KEGG R07084; MetaNetX MNXR110792

7. MAR06999, EC 1.14.14.1
   benzo[a]pyrene-7,8-diol + H+ + NADPH + O2 → benzo[a]pyrene-7,8-dihydrodiol-9,10-oxide + H2O + NADP+  (cytosol)
   Genes: CYP3A43 or CYP3A5 or CYP2C18 or CYP1B1 or CYP2C9 or CYP2C8 or CYP1A1 or CYP3A4 or CYP3A7 or CYP2C19 or CYP3A7-CYP3A51P
   KEGG R07085; MetaNetX MNXR110793

8. MAR06994, EC 1.14.14.1
   benzo[a]pyrene + H+ + NADPH + O2 → benzo[a]pyrene-4,5-oxide + H2O + NADP+  (cytosol)
   Genes: CYP3A43 or CYP3A5 or CYP2C18 or CYP1B1 or CYP2C9 or CYP2C8 or CYP1A1 or CYP3A4 or CYP3A7 or CYP2C19 or CYP3A7-CYP3A51P
   KEGG R07081; MetaNetX MNXR110789

9. MAR06995, EC 2.5.1.18
   4,5-dihydro-4-hydroxy-5-S-glutathionyl-benzo[a]pyrene ⇌ benzo[a]pyrene-4,5-oxide + GSH + H+  (cytosol)
   Genes: MGST1 or GSTO2 or GSTP1 or MGST2 or GSTT2 or GSTM1 or GSTM5 or GSTM3 or MGST3 or GSTO1 or GSTM4 or GSTA4 or GSTA3 or GSTA5 or GSTK1 or GSTM2 or GSTA1 or GSTA2
   KEGG R07083; MetaNetX MNXR110791

10. MAR07003, EC 2.5.1.18
   (1R,2S)-naphthalene 1,2-oxide + GSH → (1R)-hydroxy-(2R)-glutathionyl-1,2-dihydronaphthalene + H+  (cytosol)
   Genes: MGST1 or GSTO2 or GSTP1 or MGST2 or GSTT2 or GSTM1 or GSTM5 or GSTM3 or MGST3 or GSTO1 or GSTM4 or GSTA4 or GSTA3 or GSTA5 or GSTK1 or GSTM2 or GSTA1 or GSTA2
   KEGG R07002; MetaNetX MNXR110715

11. MAR07013, EC 2.5.1.18
   (1S,2R)-naphthalene 1,2-oxide + GSH → (1S)-hydroxy-(2S)-glutathionyl-1,2-dihydronaphthalene + H+  (cytosol)
   Genes: MGST1 or GSTO2 or GSTP1 or MGST2 or GSTT2 or GSTM1 or GSTM5 or GSTM3 or MGST3 or GSTO1 or GSTM4 or GSTA4 or GSTA3 or GSTA5 or GSTK1 or GSTM2 or GSTA1 or GSTA2
   KEGG R07004; MetaNetX MNXR110717

12. MAR07022, EC 2.5.1.18
   aflatoxin B1-exo-8,9-epoxide + GSH + H+ → aflatoxin B1-exo-8,9-epoxide-GSH  (cytosol)
   Genes: MGST1 or GSTO2 or GSTP1 or MGST2 or GSTT2 or GSTM1 or GSTM5 or GSTM3 or MGST3 or GSTO1 or GSTM4 or GSTA4 or GSTA3 or GSTA5 or GSTK1 or GSTM2 or GSTA1 or GSTA2
   KEGG R09409; MetaNetX MNXR112833

13. MAR07029, EC 2.5.1.18
   GSH + trichloroethene → hydrochloride + S-(1,2-dichlorovinyl)glutathione  (cytosol)
   Genes: MGST1 or GSTO2 or GSTP1 or MGST2 or GSTT2 or GSTM1 or GSTM5 or GSTM3 or MGST3 or GSTO1 or GSTM4 or GSTA4 or GSTA3 or GSTA5 or GSTK1 or GSTM2 or GSTA1 or GSTA2
   KEGG R07100; MetaNetX MNXR110808

14. MAR07041, EC 2.5.1.18
   bromobenzene-3,4-oxide + GSH + H+ → 3,4-dihydro-3-hydroxy-4-S-glutathionyl bromobenzene  (cytosol)
   Genes: MGST1 or GSTO2 or GSTP1 or MGST2 or GSTT2 or GSTM1 or GSTM5 or GSTM3 or MGST3 or GSTO1 or GSTM4 or GSTA4 or GSTA3 or GSTA5 or GSTK1 or GSTM2 or GSTA1 or GSTA2
   KEGG R07069; MetaNetX MNXR110777

15. MAR07050, EC 2.5.1.18
   bromobenzene-2,3-oxide + GSH + H+ → 2,3-dihydro-2-S-glutathionyl-3-hydroxy bromobenzene  (cytosol)
   Genes: MGST1 or GSTO2 or GSTP1 or MGST2 or GSTT2 or GSTM1 or GSTM5 or GSTM3 or MGST3 or GSTO1 or GSTM4 or GSTA4 or GSTA3 or GSTA5 or GSTK1 or GSTM2 or GSTA1 or GSTA2
   KEGG R07070; MetaNetX MNXR110778

16. MAR07079, EC 2.5.1.18
   1-nitronaphthalene-5,6-oxide + GSH + H+ → 1-nitro-5-hydroxy-6-glutathionyl-5,6-dihydronaphthalene  (cytosol)
   Genes: MGST1 or GSTO2 or GSTP1 or MGST2 or GSTT2 or GSTM1 or GSTM5 or GSTM3 or MGST3 or GSTO1 or GSTM4 or GSTA4 or GSTA3 or GSTA5 or GSTK1 or GSTM2 or GSTA1 or GSTA2
   KEGG R07025; MetaNetX MNXR110737

17. MAR07080, EC 2.5.1.18
   1-nitronaphthalene-5,6-oxide + GSH + H+ → 1-nitro-5-glutathionyl-6-hydroxy-5,6-dihydronaphthalene  (cytosol)
   Genes: MGST1 or GSTO2 or GSTP1 or MGST2 or GSTT2 or GSTM1 or GSTM5 or GSTM3 or MGST3 or GSTO1 or GSTM4 or GSTA4 or GSTA3 or GSTA5 or GSTK1 or GSTM2 or GSTA1 or GSTA2
   KEGG R07026; MetaNetX MNXR110738

18. MAR07083, EC 2.5.1.18
   1-nitronaphthalene-7,8-oxide + GSH + H+ → 1-nitro-7-hydroxy-8-glutathionyl-7,8-dihydronaphthalene  (cytosol)
   Genes: MGST1 or GSTO2 or GSTP1 or MGST2 or GSTT2 or GSTM1 or GSTM5 or GSTM3 or MGST3 or GSTO1 or GSTM4 or GSTA4 or GSTA3 or GSTA5 or GSTK1 or GSTM2 or GSTA1 or GSTA2
   KEGG R07023; MetaNetX MNXR110735

19. MAR07084, EC 2.5.1.18
   1-nitronaphthalene-7,8-oxide + GSH + H+ → 1-nitro-7-glutathionyl-8-hydroxy-7,8-dihydronaphthalene  (cytosol)
   Genes: MGST1 or GSTO2 or GSTP1 or MGST2 or GSTT2 or GSTM1 or GSTM5 or GSTM3 or MGST3 or GSTO1 or GSTM4 or GSTA4 or GSTA3 or GSTA5 or GSTK1 or GSTM2 or GSTA1 or GSTA2
   KEGG R07024; MetaNetX MNXR110736

20. MAR07089, EC 2.5.1.18
   2,2-dichloroacetaldehyde + GSH + H+ → S-(2,2-dichloro-1-hydroxy)ethyl glutathione  (cytosol)
   Genes: MGST1 or GSTO2 or GSTP1 or MGST2 or GSTT2 or GSTM1 or GSTM5 or GSTM3 or MGST3 or GSTO1 or GSTM4 or GSTA4 or GSTA3 or GSTA5 or GSTK1 or GSTM2 or GSTA1 or GSTA2
   KEGG R07091; MetaNetX MNXR110799

21. MAR07100, EC 2.5.1.18
   2-bromoacetaldehyde + GSH → 2 H+ + hydrobromic acid + S-(formylmethyl)glutathione  (cytosol)
   Genes: MGST1 or GSTO2 or GSTP1 or MGST2 or GSTT2 or GSTM1 or GSTM5 or GSTM3 or MGST3 or GSTO1 or GSTM4 or GSTA4 or GSTA3 or GSTA5 or GSTK1 or GSTM2 or GSTA1 or GSTA2
   KEGG R07116; MetaNetX MNXR110824

22. MAR07106
   3 H+ + S-(formylmethyl)glutathione → S-(2-hydroxyethyl)glutathione  (cytosol)
   KEGG R07120; MetaNetX MNXR110828

23. MAR07103
   1,2-dibromoethane + GSH → glutathione episulfonium ion + 2 H+ + 2 hydrobromic acid  (cytosol)
   Genes: MGST1 or GSTO2 or GSTP1 or MGST2 or GSTT2 or GSTT2B or GSTM1 or GSTM5 or GSTM3 or MGST3 or GSTO1 or GSTM4 or GSTA4 or GSTA3 or GSTA5 or GSTK1 or GSTM2 or GSTA1 or GSTA2
   KEGG R07113; MetaNetX MNXR110821 Closed in the default model.

24. MAR07104
   glutathione episulfonium ion + H2O → S-(2-hydroxyethyl)glutathione  (cytosol)
   KEGG R07117; MetaNetX MNXR110825 Closed in the default model.

25. MAR07001, EC 1.14.14.1
   H+ + NADPH + naphthalene + O2 → (1R,2S)-naphthalene 1,2-oxide + H2O + NADP+  (cytosol)
   Genes: CYP3A43 or CYP3A5 or CYP2C18 or CYP1B1 or CYP2C9 or CYP2C8 or CYP1A1 or CYP3A4 or CYP3A7 or CYP2C19 or CYP3A7-CYP3A51P
   KEGG R07000; MetaNetX MNXR110713 Closed in the default model.

26. MAR07004, EC 3.3.2.9
   (1R,2S)-naphthalene 1,2-oxide + H2O → 1,2-dihydronaphthalene-1,2-diol  (cytosol)
   Genes: EPHX1
   KEGG R07013; MetaNetX MNXR110726

27. MAR07005, EC 1.3.1.20
   1,2-dihydronaphthalene-1,2-diol + NADP+ → H+ + NADPH + naphthalene-1,2-diol  (cytosol)
   Genes: DHDH or AKR1C2 or AKR1C1 or AKR1C3 or AKR1C4
   KEGG R07015; MetaNetX MNXR97389

28. MAR07006
   naphthalene-1,2-diol → 1,2-naphthoquinone + 2 H+  (cytosol)
   KEGG R07017; MetaNetX MNXR110729

29. MAR07007
   1,2-dihydronaphthalene-1,2-diol + H+ + NADPH + O2 → 1,2-dihydroxy-3,4-epoxy-1,2,3,4-tetrahydronaphthalene + H2O + NADP+  (cytosol)
   KEGG R07016; MetaNetX MNXR110728

30. MAR07008
   (1R,2S)-naphthalene 1,2-oxide → 1-naphthol  (cytosol)
   KEGG R07009; MetaNetX MNXR110722

31. MAR07009
   1-naphthol + H+ + NADPH + O2 → 1,4-dihydroxynaphthalene + H2O + NADP+  (cytosol)
   KEGG R07018; MetaNetX MNXR110730

32. MAR07010
   1,4-dihydroxynaphthalene → 1,4-naphthoquinone + 2 H+  (cytosol)
   KEGG R07019; MetaNetX MNXR110731

33. MAR07011
   (1R,2S)-naphthalene 1,2-oxide → 2-naphthol  (cytosol)
   KEGG R07011; MetaNetX MNXR110724 Closed in the default model.

34. MAR07012
   2-naphthol + H+ + NADPH + O2 → H2O + NADP+ + naphthalene-1,2-diol  (cytosol)
   KEGG R07020; MetaNetX MNXR110732 Closed in the default model.

35. MAR07002, EC 1.14.14.1
   H+ + NADPH + naphthalene + O2 → (1S,2R)-naphthalene 1,2-oxide + H2O + NADP+  (cytosol)
   Genes: CYP3A43 or CYP3A5 or CYP2C18 or CYP1B1 or CYP2C9 or CYP2C8 or CYP1A1 or CYP3A4 or CYP3A7 or CYP2C19 or CYP3A7-CYP3A51P
   KEGG R07001; MetaNetX MNXR110714

36. MAR07014, EC 3.3.2.9
   (1S,2R)-naphthalene 1,2-oxide + H2O → 1,2-dihydronaphthalene-1,2-diol  (cytosol)
   Genes: EPHX1
   KEGG R07014; MetaNetX MNXR110727 Closed in the default model.

37. MAR07015
   (1S,2R)-naphthalene 1,2-oxide → 1-naphthol  (cytosol)
   KEGG R07010; MetaNetX MNXR110723 Closed in the default model.

38. MAR07016
   (1S,2R)-naphthalene 1,2-oxide → 2-naphthol  (cytosol)
   KEGG R07012; MetaNetX MNXR110725 Closed in the default model.

39. MAR07017, EC 1.14.14.1
   aflatoxin B1 + H+ + NADPH + O2 → aflatoxin Q1 + H2O + NADP+  (cytosol)
   Genes: CYP3A43 or CYP3A5 or CYP2C18 or CYP1B1 or CYP2C9 or CYP2C8 or CYP1A1 or CYP3A4 or CYP3A7 or CYP2C19
   KEGG R09404; MetaNetX MNXR112828

40. MAR07018, EC 1.14.14.1
   aflatoxin B1 + H+ + NADPH + O2 → aflatoxin M1 + H2O + NADP+  (cytosol)
   Genes: CYP1A2
   KEGG R09405; MetaNetX MNXR112829

41. MAR07019, EC 1.14.14.1
   aflatoxin M1 + H+ + NADPH + O2 ⇌ aflatoxin M1-8,9-epoxide + H2O + NADP+  (cytosol)
   Genes: CYP3A43 or CYP3A5 or CYP2C18 or CYP1B1 or CYP2C9 or CYP2C8 or CYP1A1 or CYP3A4 or CYP3A7 or CYP2C19
   KEGG R09406; MetaNetX MNXR112830

42. MAR07020, EC 1.14.14.1
   aflatoxin B1 + H+ + NADPH + O2 → aflatoxin B1-endo-8,9-epoxide + H2O + NADP+  (cytosol)
   Genes: CYP1A2
   KEGG R09407; MetaNetX MNXR112831

43. MAR07021, EC 1.14.14.1
   aflatoxin B1 + H+ + NADPH + O2 → aflatoxin B1-exo-8,9-epoxide + H2O + NADP+  (cytosol)
   Genes: CYP3A43 or CYP3A5 or CYP2C18 or CYP1B1 or CYP2C9 or CYP2C8 or CYP1A1 or CYP3A4 or CYP3A7 or CYP2C19 or CYP3A7-CYP3A51P
   KEGG R09408; MetaNetX MNXR112832 Closed in the default model.

44. MAR07023, EC 3.3.2.9
   aflatoxin B1-exo-8,9-epoxide + H2O → aflatoxin B1 diol  (cytosol)
   Genes: EPHX1
   KEGG R09410; MetaNetX MNXR112834

45. MAR07024
   aflatoxin B1 diol → aflatoxin B1 dialdehyde + H+  (cytosol)
   KEGG R09411; MetaNetX MNXR112835

46. MAR07025, EC 1.1.1.11
   aflatoxin B1 dialdehyde + 2 H+ → 1,2,3,4-tetrahydro-alpha,7-dihydroxy-beta-(hydroxymethyl)-9-methoxy-3,4-dioxocyclopenta[c][1]benzopyran-6-propanal  (cytosol)
   Genes: AKR7A2 or AKR7A3
   KEGG R09412; MetaNetX MNXR112836

47. MAR07026, EC 1.1.1.11
   1,2,3,4-tetrahydro-alpha,7-dihydroxy-beta-(hydroxymethyl)-9-methoxy-3,4-dioxocyclopenta[c][1]benzopyran-6-propanal + 3 H+ → 6-[2,3-dihydroxy-1-(hydroxymethyl)propyl]-1,2-dihydro-7-hydroxy-9-methoxy-cyclopenta[c][1]benzopyran-3,4-dione  (cytosol)
   Genes: AKR7A2 or AKR7A3
   KEGG R09414; MetaNetX MNXR112838

48. MAR07027, EC 1.1.1.11
   aflatoxin B1 dialdehyde + 2 H+ → alpha-(1,2-dihydroxyethyl)-1,2,3,4-tetrahydro-7-hydroxy-9-methoxy-3,4-dioxocyclopenta[c][1]benzopyran-6-acetaldehyde  (cytosol)
   Genes: AKR7A2 or AKR7A3
   KEGG R09413; MetaNetX MNXR112837 Closed in the default model.

49. MAR07028, EC 1.1.1.11
   alpha-(1,2-dihydroxyethyl)-1,2,3,4-tetrahydro-7-hydroxy-9-methoxy-3,4-dioxocyclopenta[c][1]benzopyran-6-acetaldehyde + 3 H+ → 6-[2,3-dihydroxy-1-(hydroxymethyl)propyl]-1,2-dihydro-7-hydroxy-9-methoxy-cyclopenta[c][1]benzopyran-3,4-dione  (cytosol)
   Genes: AKR7A2 or AKR7A3
   KEGG R09415; MetaNetX MNXR112839 Closed in the default model.

50. MAR07030, EC 1.14.14.1
   H+ + NADPH + O2 + trichloroethene → H2O + NADP+ + TAG epoxide  (cytosol)
   Genes: CYP3A43 or CYP3A5 or CYP2C18 or CYP1B1 or CYP2C9 or CYP2C8 or CYP1A1 or CYP3A4 or CYP3A7 or CYP2C19 or CYP3A7-CYP3A51P
   KEGG R07098; MetaNetX MNXR110806

51. MAR07031
   TAG epoxide → dichloroacetyl chloride  (cytosol)
   KEGG R07102; MetaNetX MNXR110810

52. MAR07032
   dichloroacetyl chloride + 2 NADPH + O2 → chloride + dichloroacetate + H2O + 2 NADP+  (cytosol)
   KEGG R07103; MetaNetX MNXR110811

53. MAR07033, EC 1.14.14.1
   H+ + NADPH + O2 + trichloroethene → chloral + H2O + NADP+  (cytosol)
   Genes: CYP3A43 or CYP3A5 or CYP2C18 or CYP1B1 or CYP2C9 or CYP2C8 or CYP1A1 or CYP3A4 or CYP3A7 or CYP2C19 or CYP3A7-CYP3A51P
   KEGG R07099; MetaNetX MNXR110807

54. MAR07034
   chloral + H2O → chloral hydrate  (cytosol)
   KEGG R07101; MetaNetX MNXR110809

55. MAR07035, EC 1.2.1.5
   chloral hydrate + NAD+ → 2 H+ + NADH + trichloroacetate  (cytosol)
   Genes: ALDH3B1 or ALDH3A1 or ALDH3B2 or ALDH1A3
   KEGG R07104; MetaNetX MNXR110812 Closed in the default model.

56. MAR07037
   NADPH + trichloroacetate → chloride + dichloroacetate + NADP+  (cytosol)
   KEGG R07123; MetaNetX MNXR110830 Closed in the default model.

57. MAR07038, EC 1.1.1.1
   chloral hydrate + H+ + NADH → H2O + NAD+ + trichloroethanol  (cytosol)
   Genes: ADHFE1 or ADH6 or ADH1A or ADH7 or ADH1B or ADH5 or ADH4 or ADH1C
   KEGG R07105; MetaNetX MNXR110813

58. MAR07036, EC 1.14.14.1
   H+ + 2 NADPH + 2 O2 + trichloroethanol → 3 H2O + 2 NADP+ + trichloroacetate  (cytosol)
   Genes: CYP3A43 or CYP3A5 or CYP2C18 or CYP1B1 or CYP2C9 or CYP2C8 or CYP1A1 or CYP3A4 or CYP3A7 or CYP2C19 or CYP3A7-CYP3A51P
   KEGG R07107; MetaNetX MNXR110815 Closed in the default model.

59. MAR07039, EC 2.4.1.17
   trichloroethanol + UDP-glucuronate → H+ + trichloroethanol glucuronide + UDP  (cytosol)
   Genes: UGT2B10 or UGT2A3 or UGT2B28 or UGT3A1 or UGT2B4 or UGT1A6 or UGT3A2 or UGT2B7 or UGT2A1 or UGT2B15 or UGT2B17 or UGT2B11 or UGT1A5 or UGT1A9 or UGT1A1 or UGT1A8 or UGT1A10 or UGT1A3 or UGT1A7 or UGT1A4
   KEGG R07106; MetaNetX MNXR110814

60. MAR07040, EC 1.14.14.1
   bromobenzene + H+ + NADPH + O2 → bromobenzene-3,4-oxide + H2O + NADP+  (cytosol)
   Genes: CYP3A43 or CYP3A5 or CYP2C18 or CYP1B1 or CYP2C9 or CYP2C8 or CYP1A1 or CYP3A4 or CYP3A7 or CYP2C19 or CYP3A7-CYP3A51P
   KEGG R07066; MetaNetX MNXR110774

61. MAR07042, EC 3.3.2.9
   bromobenzene-3,4-oxide + H2O → bromobenzene-3,4-dihydrodiol  (cytosol)
   Genes: EPHX1
   KEGG R07071; MetaNetX MNXR110779 Closed in the default model.

62. MAR07047
   bromobenzene-3,4-dihydrodiol → 4-bromocatechol + 2 H+  (cytosol)
   KEGG R07078; MetaNetX MNXR110786 Closed in the default model.

63. MAR07046
   4-bromocatechol → 4-bromo-3,5-cyclohexadiene-1,2-dione + 2 H+  (cytosol)
   KEGG R07077; MetaNetX MNXR110785

64. MAR07043
   bromobenzene-3,4-oxide → 4-bromophenol  (cytosol)
   KEGG R07073; MetaNetX MNXR110781

65. MAR07044, EC 1.14.14.1
   4-bromophenol + H+ + NADPH + O2 → 4-bromophenol-2,3-epoxide + H2O + NADP+  (cytosol)
   Genes: CYP2E1
   KEGG R07075; MetaNetX MNXR110783

66. MAR07045
   4-bromophenol-2,3-epoxide → 4-bromocatechol  (cytosol)
   KEGG R07076; MetaNetX MNXR110784

67. MAR07048, EC 1.14.14.1
   bromobenzene + H+ + NADPH + O2 ⇌ bromobenzene-2,3-oxide + H2O + NADP+  (cytosol)
   Genes: CYP3A43 or CYP3A5 or CYP2C18 or CYP1B1 or CYP2C9 or CYP2C8 or CYP1A1 or CYP3A4 or CYP3A7 or CYP2C19 or CYP3A7-CYP3A51P
   KEGG R07068; MetaNetX MNXR110776

68. MAR07049
   2-bromophenol ⇌ bromobenzene-2,3-oxide  (cytosol)
   KEGG R07074; MetaNetX MNXR110782

69. MAR07052, EC 1.14.14.1
   7,12-dimethylbenz[a]anthracene + H+ + NADPH + O2 → 1a,11b-dihydro-4,9-dimethylbenz[a]anthra[3,4-b]oxirene + H2O + NADP+  (cytosol)
   Genes: CYP1B1
   KEGG R09416; MetaNetX MNXR112840

70. MAR07055, EC 3.3.2.9
   1a,11b-dihydro-4,9-dimethylbenz[a]anthra[3,4-b]oxirene + H2O → trans-3,4-dihydro-3,4-dihydroxy-7,12-dimethylbenz[a]anthracene  (cytosol)
   Genes: EPHX1
   KEGG R09417; MetaNetX MNXR112841

71. MAR07056, EC 1.14.14.1
   H+ + NADPH + O2 + trans-3,4-dihydro-3,4-dihydroxy-7,12-dimethylbenz[a]anthracene → (1aalpha,2beta,3alpha,11calpha)-1a,2,3,11c-tetrahydro-6,11-dimethylbenzo[6,7]phenanthro[3,4-b]oxirene-2,3-diol + H2O + NADP+  (cytosol)
   Genes: CYP3A43 or CYP3A5 or CYP2C18 or CYP1B1 or CYP2C9 or CYP2C8 or CYP1A1 or CYP3A4 or CYP3A7 or CYP2C19 or CYP3A7-CYP3A51P
   KEGG R09418; MetaNetX MNXR112842

72. MAR07053, EC 1.14.14.1
   7,12-dimethylbenz[a]anthracene + H+ + NADPH + O2 → 7-hydroxymethyl-12-methylbenz[a]anthracene + H2O + NADP+  (cytosol)
   Genes: CYP3A43 or CYP3A5 or CYP2C18 or CYP1B1 or CYP2C9 or CYP2C8 or CYP1A1 or CYP3A4 or CYP3A7 or CYP2C19
   KEGG R09441; MetaNetX MNXR112864

73. MAR07057, EC 2.8.2.14
   7-hydroxymethyl-12-methylbenz[a]anthracene + PAPS → 7-hydroxymethyl-12-methylbenz[a]anthracene sulfate + PAP  (cytosol)
   Genes: SULT2A1
   KEGG R09444; MetaNetX MNXR112867

74. MAR07054, EC 1.14.14.1
   7,12-dimethylbenz[a]anthracene + H+ + NADPH + O2 → 7,12-dimethylbenz[a]anthracene 5,6-oxide + H2O + NADP+  (cytosol)
   Genes: CYP3A43 or CYP3A5 or CYP2C18 or CYP1B1 or CYP2C9 or CYP2C8 or CYP1A1 or CYP3A4 or CYP3A7 or CYP2C19 or CYP3A7-CYP3A51P
   KEGG R09442; MetaNetX MNXR112865

75. MAR07058, EC 3.3.2.9
   7,12-dimethylbenz[a]anthracene 5,6-oxide + H2O → trans-5,6-dihydro-5,6-dihydroxy-7,12-dimethylbenz[a]anthracene  (cytosol)
   Genes: EPHX1
   KEGG R09443; MetaNetX MNXR112866

76. MAR07059, EC 1.1.1.146, 1.1.1.184, 1.3.1.20
   4-(n-nitrosomethylamino)-1-(3-pyridyl)-1-butanone + H+ + NADPH → 4-(methylnitrosamino)-1-(3-pyridyl)-1-butanol + NADP+  (cytosol)
   Genes: DHDH or HSD11B1 or AKR1C2 or CBR1 or CBR3 or AKR1C1 or AKR1C3 or AKR1C4
   KEGG R09420; MetaNetX MNXR112844

77. MAR07063
   4-(methylnitrosamino)-1-(3-pyridyl)-1-butanol + H+ + NADPH + O2 → 1-(methylnitrosoamino)-4-(3-pyridinyl)-1,4-butanediol + H2O + NADP+  (cytosol)
   Genes: CYP2A13
   KEGG R09424; MetaNetX MNXR112848

78. MAR07073
   1-(methylnitrosoamino)-4-(3-pyridinyl)-1,4-butanediol → 5-(3-pyridyl)-2-hydroxytetrahydrofuran + N-nitrosomethanamine  (cytosol)
   KEGG R09434; MetaNetX MNXR112858

79. MAR07074
   5-(3-pyridyl)-2-hydroxytetrahydrofuran + NADPH + O2 → gamma-hydroxy-3-pyridinebutanoate + H2O + NADP+  (cytosol)
   KEGG R09439; MetaNetX MNXR112862

80. MAR07064
   4-(methylnitrosamino)-1-(3-pyridyl)-1-butanol + H+ + NADPH + O2 → alpha-[3-[(hydroxymethyl)nitrosoamino]propyl]-3-pyridinemethanol + H2O + NADP+  (cytosol)
   Genes: CYP2A13
   KEGG R09425; MetaNetX MNXR112849 Closed in the default model.

81. MAR07077
   alpha-[3-[(hydroxymethyl)nitrosoamino]propyl]-3-pyridinemethanol → alpha-[3-(nitrosoamino)propyl]-3-pyridinemethanol + formaldehyde  (cytosol)
   KEGG R09432; MetaNetX MNXR112856 Closed in the default model.

82. MAR07075
   alpha-[3-(nitrosoamino)propyl]-3-pyridinemethanol → 1-(3-pyridinyl)-1,4-butanediol + nitrogen  (cytosol)
   KEGG R09436; MetaNetX MNXR112860 Closed in the default model.

83. MAR07076
   1-(3-pyridinyl)-1,4-butanediol + NADPH + O2 → gamma-hydroxy-3-pyridinebutanoate + 2 H+ + H2O + NADP+  (cytosol)
   KEGG R09440; MetaNetX MNXR112863 Closed in the default model.

84. MAR07065, EC 2.4.1.17
   4-(methylnitrosamino)-1-(3-pyridyl)-1-butanol + UDP-glucuronate → 4-(methylnitrosamino)-1-(3-pyridyl)-1-butanol glucuronide + UDP  (cytosol)
   Genes: UGT2B10 or UGT2A3 or UGT2B28 or UGT3A1 or UGT2B4 or UGT1A6 or UGT3A2 or UGT2B7 or UGT2A1 or UGT2B15 or UGT2B17 or UGT2B11 or UGT1A5 or UGT1A9 or UGT1A1 or UGT1A8 or UGT1A10 or UGT1A3 or UGT1A7 or UGT1A4
   KEGG R09426; MetaNetX MNXR112850

85. MAR07066, EC 2.4.1.17
   4-(methylnitrosamino)-1-(3-pyridyl)-1-butanol + UDP-glucuronate → NNAL-N-glucuronide + UDP  (cytosol)
   Genes: UGT2B10 or UGT2A3 or UGT2B28 or UGT3A1 or UGT2B4 or UGT1A6 or UGT3A2 or UGT2B7 or UGT2A1 or UGT2B15 or UGT2B17 or UGT2B11 or UGT1A5 or UGT1A9 or UGT1A1 or UGT1A8 or UGT1A10 or UGT1A3 or UGT1A7 or UGT1A4
   KEGG R09427; MetaNetX MNXR112851

86. MAR07067
   4-(methylnitrosamino)-1-(3-pyridyl)-1-butanol + H+ + NADPH + O2 → 4-(methylnitrosamino)-1-(3-pyridyl-N-oxide)-1-butanol + H2O + NADP+  (cytosol)
   KEGG R09430; MetaNetX MNXR112854

87. MAR07060, EC 1.14.14.1
   4-(n-nitrosomethylamino)-1-(3-pyridyl)-1-butanone + H+ + NADPH + O2 → 4-[(hydroxymethyl)nitrosoamino]-1-(3-pyridinyl)-1-butanone + H2O + NADP+  (cytosol)
   Genes: CYP3A43 or CYP3A5 or CYP2C18 or CYP1B1 or CYP2C9 or CYP2C8 or CYP1A1 or CYP3A4 or CYP3A7 or CYP2C19 or CYP3A7-CYP3A51P
   KEGG R09421; MetaNetX MNXR112845

88. MAR07068
   4-[(hydroxymethyl)nitrosoamino]-1-(3-pyridinyl)-1-butanone → 4-(nitrosoamino)-1-(3-pyridinyl)-1-butanone + formaldehyde  (cytosol)
   KEGG R09431; MetaNetX MNXR112855

89. MAR07069
   4-(nitrosoamino)-1-(3-pyridinyl)-1-butanone → 4-hydroxy-1-(3-pyridinyl)-1-butanone + nitrogen  (cytosol)
   KEGG R09435; MetaNetX MNXR112859

90. MAR07070
   4-hydroxy-1-(3-pyridinyl)-1-butanone + NADPH + O2 → 3-succinoylpyridine + H+ + H2O + NADP+  (cytosol)
   KEGG R09438; MetaNetX MNXR112861

91. MAR07061, EC 1.14.14.1
   4-(n-nitrosomethylamino)-1-(3-pyridyl)-1-butanone + H+ + NADPH + O2 → 4-hydroxy-4-(methylnitrosoamino)-1-(3-pyridinyl)-1-butanone + H2O + NADP+  (cytosol)
   Genes: CYP2D6 or CYP2E1 or CYP2A13 or CYP2A7 or CYP2A6
   KEGG R09423; MetaNetX MNXR112847 Closed in the default model.

92. MAR07071
   4-hydroxy-4-(methylnitrosoamino)-1-(3-pyridinyl)-1-butanone → 4-oxo-1-(3-pyridyl)-1-butanone + N-nitrosomethanamine  (cytosol)
   KEGG R09433; MetaNetX MNXR112857 Closed in the default model.

93. MAR07072
   4-oxo-1-(3-pyridyl)-1-butanone + H+ + NADPH + O2 → 3-succinoylpyridine + H2O + NADP+  (cytosol)
   KEGG R09437 Closed in the default model.

94. MAR07062
   4-(n-nitrosomethylamino)-1-(3-pyridyl)-1-butanone + H+ + NADPH + O2 → 4-(methylnitrosamino)-1-(1-oxido-3-pyridinyl)-1-butanone + H2O + NADP+  (cytosol)
   KEGG R09429; MetaNetX MNXR112853

95. MAR07078, EC 1.14.14.1
   1-nitronaphthalene + 2 H+ + NADPH + O2 → 1-nitronaphthalene-5,6-oxide + H2O + NADP+  (cytosol)
   Genes: CYP3A43 or CYP3A5 or CYP2C18 or CYP1B1 or CYP2C9 or CYP2C8 or CYP1A1 or CYP3A4 or CYP3A7 or CYP2C19 or CYP3A7-CYP3A51P
   KEGG R07022; MetaNetX MNXR110734

96. MAR07081, EC 3.3.2.9
   1-nitronaphthalene-5,6-oxide + H2O → 1-nitro-5,6-dihydroxy-dihydronaphthalene  (cytosol)
   Genes: EPHX1
   KEGG R07027; MetaNetX MNXR110739

97. MAR07082, EC 1.14.14.1
   1-nitronaphthalene + 2 H+ + NADPH + O2 → 1-nitronaphthalene-7,8-oxide + H2O + NADP+  (cytosol)
   Genes: CYP3A43 or CYP3A5 or CYP2C18 or CYP1B1 or CYP2C9 or CYP2C8 or CYP1A1 or CYP3A4 or CYP3A7 or CYP2C19 or CYP3A7-CYP3A51P
   KEGG R07021; MetaNetX MNXR110733

98. MAR07085
   1-nitronaphthalene + 3 H+ → 1-nitrosonaphthalene + H2O  (cytosol)
   KEGG R07028; MetaNetX MNXR110740

99. MAR07086
   1-nitrosonaphthalene + 2 H+ → N-hydroxy-1-aminonaphthalene  (cytosol)
   KEGG R07029; MetaNetX MNXR110741

100. MAR07087
   2 H+ + N-hydroxy-1-aminonaphthalene → 1-naphthylamine + H2O  (cytosol)
   KEGG R07030; MetaNetX MNXR110742

101. MAR07088, EC 1.14.14.1
   1,1-dichloroethylene + H+ + NADPH + O2 → 2,2-dichloroacetaldehyde + H2O + NADP+  (cytosol)
   Genes: CYP3A43 or CYP3A5 or CYP2C18 or CYP1B1 or CYP2C9 or CYP2C8 or CYP1A1 or CYP3A4 or CYP3A7 or CYP2C19 or CYP3A7-CYP3A51P
   KEGG R07088; MetaNetX MNXR110796

102. MAR07090
   2,2-dichloroacetaldehyde + H2O → 2,2-dichloro-1,1-ethanediol  (cytosol)
   KEGG R07095; MetaNetX MNXR110803

103. MAR07099, EC 1.14.14.1
   1,2-dibromoethane + NADPH + O2 → 2-bromoacetaldehyde + H2O + hydrobromic acid + NADP+  (cytosol)
   Genes: CYP2E1
   KEGG R07112; MetaNetX MNXR110820

104. MAR07688, EC 2.8.2.1
   PAPS + PNP → 4-nitrophenyl-sulfate + H+ + PAP  (cytosol)
   Genes: SULT1A1 or SULT1A2 or SULT1A4 or SULT1A3
   MetaNetX MNXR95042 Closed in the default model.

105. MAR08032, EC 1.14.13.-
   debrisoquin + H+ + NADPH + O2 → 4-hydroxy-debrisoquine + H2O + NADP+  (cytosol)
   Genes: CYP2C9 or CYP2C19
   MetaNetX MNXR102280

106. MAR08034, EC 1.14.13.-
   H+ + NADPH + O2 + PNP → 4-nitrocatechol + H2O + NADP+  (cytosol)
   Genes: CYP2E1
   MetaNetX MNXR102281

107. MAR08036, EC 1.14.15.3
   H+ + lauric acid + NADPH + O2 → 12-hydroxydodecanoic acid + H2O + NADP+  (cytosol)
   Genes: CYP4A22 or CYP4A11
   MetaNetX MNXR99233 Closed in the default model.

108. MAR08037, EC 1.14.15.3
   H+ + myristic acid + NADPH + O2 → 14-hydroxytetradecanoic acid + H2O + NADP+  (cytosol)
   Genes: CYP4A22 or CYP4A11
   MetaNetX MNXR99236 Closed in the default model.

109. MAR08038, EC 1.14.15.3
   H+ + NADPH + O2 + palmitate → 16-hydroxyhexadecanoic acid + H2O + NADP+  (cytosol)
   Genes: CYP4A22 or CYP4A11
   KEGG R09451; MetaNetX MNXR99233 Closed in the default model.

110. MAR08040, EC 1.14.14.1
   coumarin + H+ + NADPH + O2 → H2O + NADP+ + umbelliferone  (cytosol)
   Genes: CYP2A13 or CYP2A7 or CYP2A6
   MetaNetX MNXR102272 Closed in the default model.

111. MAR08043, EC 1.14.14.1
   antipyrine + H+ + NADPH + 0.5 O2 → edaravone + methanol + NADP+  (cytosol)
   Genes: CYP2C18
   MetaNetX MNXR102273

112. MAR08046, EC 1.14.13.-
   H+ + NADPH + O2 + omeprazole → 5-hydroxy-omeprazole + H2O + NADP+  (cytosol)
   Genes: CYP2C19
   MetaNetX MNXR102274

113. MAR08049, EC 1.14.14.1
   H+ + NADPH + O2 + paclitaxel → 6-hydroxypaclitaxel + H2O + NADP+  (cytosol)
   Genes: CYP2C8
   MetaNetX MNXR102275 Closed in the default model.

114. MAR08052, EC 1.14.13.-
   H+ + NADPH + O2 + tolbutamide → 4-hydroxy-tolbutamide + H2O + NADP+  (cytosol)
   Genes: CYP2C9
   MetaNetX MNXR102276 Closed in the default model.

115. MAR08055, EC 1.14.13.32
   H+ + NADPH + nifedipine + O2 → H2O + hydroxy-nifedipine + NADP+  (cytosol)
   Genes: CYP3A4
   MetaNetX MNXR102284 Closed in the default model.

116. MAR08059, EC 1.14.14.1
   ebastine + H+ + NADPH + O2 → H2O + hydroxylated-ebastine + NADP+  (endoplasmic reticulum)
   Genes: CYP4F12
   MetaNetX MNXR102292

117. MAR08596, EC 1.14.13.80
   H+ + limonene + NADPH + O2 → (-)-trans-carveol + H2O + NADP+  (cytosol)
   Genes: CYP2C9 or CYP2C19
   MetaNetX MNXR102277

118. MAR08598
   H+ + limonene + NADPH + O2 → H2O + NADP+ + perillyl alcohol  (cytosol)
   Genes: CYP2C9 or CYP2C19
   MetaNetX MNXR102278 Closed in the default model.

119. MAR08601
   (+)-alpha-pinene + H+ + NADPH + O2 → alpha-pinene-oxide + H2O + NADP+  (cytosol)
   Genes: CYP2C9 or CYP2C19
   MetaNetX MNXR102279 Closed in the default model.

120. MAR09569, EC 3.1.3.1, 3.1.3.2, 3.1.3.41
   4-nitrophenyl-phosphate + H2O → Pi + PNP  (extracellular)
   Genes: ALDH3B1 or ACP3 or ACP5 or ACP2 or ACP4 or ACP1 or PXYLP1 or ALPL or ACP6 or ALPP or ALPG or ALPI or ALDH1A3
   Evidence: PMID 11797369, 1730777, 388794
   KEGG R03024; MetaNetX MNXR105353, MNXR107896 Closed in the default model.

Boundary reactions, extracellular, both ways: lovastatin-hydroxyacid form.

Boundary reactions, extracellular, closed by default: pitavastatin-M13.

Subsystem: Xenobiotics metabolism